One subsystem of KBase model GCF_001719165.1, a genome-scale metabolic model of Erythrobacter litoralis: 9 reactions and 9 genes.
The model file names no subsystems; reactions are grouped by the subsystem or pathway that their identifiers have in BiGG, VMH, KEGG or MetaCyc, so a group may be only a fragment of its pathway.

- H2O + Acetyl-CoA + 3-Methyl-2-oxobutanoate → CoA + H+ + 2-Isopropylmalate in the cytosol. acetyl-CoA:3-methyl-2-oxobutanoate C-acetyltransferase (thioester-hydrolysing, carboxymethyl-forming) (EC 2.3.3.13, 4.1.3.12), encoded by Ga0102493_RS08465.
- 2-Isopropylmalate ⇌ H2O + 2-Isopropylmaleate in the cytosol. 2-Isopropylmalate hydro-lyase (EC 4.2.1.33), encoded by (Ga0102493_RS14035 and Ga0102493_RS04630) or (Ga0102493_RS14030 and Ga0102493_RS04640) or (Ga0102493_RS14035 and Ga0102493_RS14030 and Ga0102493_RS04640 and Ga0102493_RS04630).
- 3-Isopropylmalate ⇌ H2O + 2-Isopropylmaleate in the cytosol. 3-Isopropylmalate hydro-lyase (EC 4.2.1.33), encoded by (Ga0102493_RS14035 and Ga0102493_RS04630) or (Ga0102493_RS14030 and Ga0102493_RS04640) or (Ga0102493_RS14035 and Ga0102493_RS14030 and Ga0102493_RS04640 and Ga0102493_RS04630).
- 2-Aceto-2-hydroxybutanoate ⇌ (R)-3-Hydroxy-3-methyl-2-oxopentanoate in the cytosol. (S)-2-Aceto-2-hydroxybutanoate:NADP+ oxidoreductase (isomerizing) (EC 1.1.1.86, 5.4.99.3), encoded by Ga0102493_RS08445.
- NADP + 2,3-Dihydroxy-3-methylvalerate ⇌ NADPH + H+ + (R)-3-Hydroxy-3-methyl-2-oxopentanoate in the cytosol. (R)-2,3-Dihydroxy-3-methylpentanoate:NADP+ oxidoreductase (isomerizing) (EC 1.1.1.86), encoded by Ga0102493_RS08445.
- NAD + 3-Isopropylmalate ⇌ NADH + H+ + 2-isopropyl-3-oxosuccinate in the cytosol. 3-Isopropylmalate:NAD+ oxidoreductase (EC 1.1.1.85), encoded by Ga0102493_RS05820.
- H2O + NAD + L-Isoleucine ⇌ NADH + NH3 + H+ + 3MOP in the cytosol. L-Isoleucine:NAD+ oxidoreductase(deaminating) (EC 1.4.1.9), encoded by Ga0102493_RS09675.
- 2,3-Dihydroxy-3-methylvalerate → H2O + 3MOP in the cytosol. (R)-2,3-Dihydroxy-3-methylpentanoate hydro-lyase (EC 4.2.1.9), encoded by Ga0102493_RS07035.
- NADP + 2,3-Dihydroxy-isovalerate ⇌ NADPH + H+ + 2-Oxo-3-hydroxyisovalerate in the cytosol. (R)-2,3-Dihydroxy-3-methylbutanoate:NADP+ oxidoreductase (isomerizing) (EC 1.1.1.86), encoded by Ga0102493_RS08445.

Subsystem: Valine, leucine and isoleucine biosynthesis